Murein Recycling in an organism or community that the file does not name
Subsystem of SRR9275400.asm1 (Gibbons-Lab/2021_microbiome_course_data), a genome-scale metabolic model of an organism or community that the file does not name. It holds 31 reactions and 15 genes.
The model file names no subsystems; reactions are grouped by the subsystem or pathway that their identifiers have in BiGG, VMH, KEGG or MetaCyc, so a group may be only a fragment of its pathway.

1. D-alanine-D-alanine dipeptidase (ALAALAD), EC 3.4.13.22
   D-Alanyl-D-alanine + H2O -> 2 D-Alanine  (cytosol)
   Genes: k79_187_7

2. D alanine D alanine dipeptidase (ALAALAD_1), EC 3.4.13.22
   D-Alanyl-D-alanine + H2O -> 2 D-Alanine  (periplasm)
   Genes: k79_68_21

3. L-alanyl-gamma-glutamate epimerase (ALAGLUE), EC 5.1.1.20
   L-alanine-D-glutamate <-> L-alanine-L-glutamate  (cytosol)

4. L-alanyl-gamma-L-glutamate peptidase (LALGP), EC 3.4.13.18
   L-alanine-L-glutamate + H2O -> L-Alanine + L-Glutamate  (cytosol)
   Genes: k79_113_107

5. Murein D,D-endopeptidase (murein5px4p) (periplasm) (MDDEP3pp)
   H2O + Two disacharide linked murein units, pentapeptide crosslinked tetrapeptide (A2pm->D-ala) (middle of chain) -> Two linked disacharide pentapeptide and tetrapeptide murein units (uncrosslinked, middle of chain)  (periplasm)
   Genes: k79_113_86 or k79_311_52

6. Murein D,D-endopeptidase (murein4px4px4p) (periplasm) (MDDEP4pp)
   H2O + Three disacharide linked murein units (tetrapeptide crosslinked tetrapeptide (A2pm->D-ala) & tetrapeptide corsslinked tetrapeptide (A2pm->D-ala)) (middle of chain) -> Three disacharide linked murein units (tetrapeptide crosslinked tetrapeptide (A2pm->D-ala), one uncrosslinked tetrapaptide) (middle of chain)  (periplasm)
   Genes: k79_113_86 or k79_311_52

7. Murein lytic transglycosylase (murein4px4p4p) (periplasm) (MLTGY4pp)
   Three disacharide linked murein units (tetrapeptide crosslinked tetrapeptide (A2pm->D-ala), one uncrosslinked tetrapaptide) (middle of chain) -> N-Acetyl-D-glucosamine(anhydrous)N-Acetylmuramyl-tetrapeptide + Two disacharide linked murein units, tetrapeptide corsslinked tetrapeptide (A2pm->D-ala) (middle of chain)  (periplasm)
   Genes: k79_113_89 or k79_217_73 or k79_274_75

8. N-Acetyl-D-glucosamine(anhydrous)N-Acetylmuramyl-tetrapeptide amidase (periplasm) (AGM4PApp)
   N-Acetyl-D-glucosamine(anhydrous)N-Acetylmuramyl-tetrapeptide + H2O -> L-alanine-D-glutamate-meso-2,6-diaminoheptanedioate-D-alanine + N-Acetyl-D-glucosamine(anhydrous)N-Acetylmuramic acid  (periplasm)
   Genes: k79_45_33

9. Tetrapeptide L,D-carboxypeptidase (periplasm) (4PCPpp)
   L-alanine-D-glutamate-meso-2,6-diaminoheptanedioate-D-alanine + H2O -> L-alanine-D-glutamate-meso-2,6-diaminoheptanedioate + D-Alanine  (periplasm)
   Genes: k79_311_52

10. Tripeptide (LalaDgluMdap) transport via ABC system (periplasm) (3PEPTabcpp)
   L-alanine-D-glutamate-meso-2,6-diaminoheptanedioate [periplasm] + ATP [cytosol] + H2O [cytosol] -> L-alanine-D-glutamate-meso-2,6-diaminoheptanedioate [cytosol] + ADP [cytosol] + H+ [cytosol] + Phosphate [cytosol]

11. UDP-N-acetylmuramate:L-alanyl-gamma-D-glutamyl-meso-diaminopimelate ligase (UM3PL)
   L-alanine-D-glutamate-meso-2,6-diaminoheptanedioate + ATP + UDP-N-acetylmuramate -> ADP + H+ + Phosphate + UDP-N-acetylmuramoyl-L-alanyl-D-gamma-glutamyl-meso-2,6-diaminopimelate  (cytosol)
   Genes: k79_254_61

12. N-Acetyl-D-glucosamine(anhydrous)N-Acetylmuramyl-tetrapeptide L,D-carboxypeptidase (periplasmic) (AGM4PCPpp)
   N-Acetyl-D-glucosamine(anhydrous)N-Acetylmuramyl-tetrapeptide + H2O -> D-Alanine + N-Acetyl-D-glucosamine(anhydrous)N-Acetylmuramyl-tripeptide  (periplasm)
   Genes: k79_311_52

13. N-Acetyl-D-glucosamine(anhydrous)N-Acetylmuramyl-tripeptide amidase (periplasm) (AGM3PApp)
   N-Acetyl-D-glucosamine(anhydrous)N-Acetylmuramyl-tripeptide + H2O -> L-alanine-D-glutamate-meso-2,6-diaminoheptanedioate + N-Acetyl-D-glucosamine(anhydrous)N-Acetylmuramic acid  (periplasm)
   Genes: k79_45_33

14. GlcNAc-anhMurNAc tripeptide transport in via proton symport (periplasm) (AGM3Pt2pp)
   N-Acetyl-D-glucosamine(anhydrous)N-Acetylmuramyl-tripeptide [periplasm] + H+ [periplasm] -> N-Acetyl-D-glucosamine(anhydrous)N-Acetylmuramyl-tripeptide [cytosol] + H+ [cytosol]

15. N-Acetyl-D-glucosamine(anhydrous)N-Acetylmuramyl-tripeptide amidase (AGM3PA)
   N-Acetyl-D-glucosamine(anhydrous)N-Acetylmuramyl-tripeptide + H2O -> L-alanine-D-glutamate-meso-2,6-diaminoheptanedioate + N-Acetyl-D-glucosamine(anhydrous)N-Acetylmuramic acid  (cytosol)
   Genes: k79_45_33

16. N-Acetyl-D-glucosamine(anhydrous)N-Acetylmuramyl beta -1,4-N-acetylglucosaminidase (AGMH)
   N-Acetyl-D-glucosamine(anhydrous)N-Acetylmuramic acid + H2O -> N-Acetyl-D-glucosamine + 1,6-anhydrous-N-Acetylmuramate  (cytosol)
   Genes: k79_187_57

17. N-acetylglucosamine kinase (ACGAMK), EC 2.7.1.59
   N-Acetyl-D-glucosamine + ATP -> N-Acetyl-D-glucosamine 6-phosphate + ADP + H+  (cytosol)
   Genes: k79_38_64

18. 1,6-anhydrous-N-Acetylmuramate kinase (ANHMK)
   1,6-anhydrous-N-Acetylmuramate + ATP + H2O -> N-acetylmuramate 6-phosphate + ADP + H+  (cytosol)
   Genes: k79_38_3

19. N-Acetyl-D-glucosamine(anhydrous)N-Acetylmuramyl-tripeptide beta -1,4-N-acetylglucosaminidase (AGM3PH)
   N-Acetyl-D-glucosamine(anhydrous)N-Acetylmuramyl-tripeptide + H2O -> N-Acetyl-D-glucosamine + 1,6-anhydrous-N-Acetylmuramyl-tripeptide  (cytosol)
   Genes: k79_187_57

20. Anhydrous-N-Acetylmuramyl-tripeptide amidase (AM3PA)
   1,6-anhydrous-N-Acetylmuramyl-tripeptide + H2O -> L-alanine-D-glutamate-meso-2,6-diaminoheptanedioate + 1,6-anhydrous-N-Acetylmuramate  (cytosol)
   Genes: k79_45_33

21. GlcNAc-anhMurNAc tetrapeptide transport in via proton symport (periplasm) (AGM4Pt2pp)
   N-Acetyl-D-glucosamine(anhydrous)N-Acetylmuramyl-tetrapeptide [periplasm] + H+ [periplasm] -> N-Acetyl-D-glucosamine(anhydrous)N-Acetylmuramyl-tetrapeptide [cytosol] + H+ [cytosol]

22. N-Acetyl-D-glucosamine(anhydrous)N-Acetylmuramyl-tetrapeptide amidase (AGM4PA)
   N-Acetyl-D-glucosamine(anhydrous)N-Acetylmuramyl-tetrapeptide + H2O -> L-alanine-D-glutamate-meso-2,6-diaminoheptanedioate-D-alanine + N-Acetyl-D-glucosamine(anhydrous)N-Acetylmuramic acid  (cytosol)
   Genes: k79_45_33

23. UDP-N-acetylmuramate:L-alanyl-gamma-D-glutamyl-meso-diaminopimelate-D-alanine ligase (UM4PL)
   L-alanine-D-glutamate-meso-2,6-diaminoheptanedioate-D-alanine + ATP + UDP-N-acetylmuramate -> ADP + H+ + Phosphate + UDP-N-acetylmuramoyl-L-alanyl-D-gamma-glutamyl-meso-2,6-diaminopimelate-D-alanine  (cytosol)
   Genes: k79_254_61

24. UDP-N-acetylmuramoyl-L-alanyl-D-gamma-glutamyl-meso-2,6-diaminopimelate-D-alanine L,D-carboxypeptidase (UM4PCP)
   H2O + UDP-N-acetylmuramoyl-L-alanyl-D-gamma-glutamyl-meso-2,6-diaminopimelate-D-alanine -> D-Alanine + UDP-N-acetylmuramoyl-L-alanyl-D-gamma-glutamyl-meso-2,6-diaminopimelate  (cytosol)

25. N-Acetyl-D-glucosamine(anhydrous)N-Acetylmuramyl-tetrapeptide beta -1,4-N-acetylglucosaminidase (AGM4PH)
   N-Acetyl-D-glucosamine(anhydrous)N-Acetylmuramyl-tetrapeptide + H2O -> N-Acetyl-D-glucosamine + 1,6-anhydrous-N-Acetylmuramyl-tetrapeptide  (cytosol)
   Genes: k79_187_57

26. Anhydrous-N-Acetylmuramyl-tetrapeptide amidase (AM4PA)
   1,6-anhydrous-N-Acetylmuramyl-tetrapeptide + H2O -> L-alanine-D-glutamate-meso-2,6-diaminoheptanedioate-D-alanine + 1,6-anhydrous-N-Acetylmuramate  (cytosol)
   Genes: k79_45_33

27. Murein D,D-endopeptidase (murein4px4p) (periplasm) (MDDEP1pp)
   H2O + Two disacharide linked murein units, tetrapeptide corsslinked tetrapeptide (A2pm->D-ala) (middle of chain) -> Two linked disacharide tetrapeptide murein units (uncrosslinked, middle of chain)  (periplasm)
   Genes: k79_113_86 or k79_311_52

28. Murein lytic transglycosylase (murein4p4p) (periplasm) (MLTGY1pp)
   Two linked disacharide tetrapeptide murein units (uncrosslinked, middle of chain) -> 2 N-Acetyl-D-glucosamine(anhydrous)N-Acetylmuramyl-tetrapeptide  (periplasm)
   Genes: k79_113_89 or k79_217_73 or k79_274_75

29. Murein L,D-endopeptidase (murein5px3p) (periplasm) (MLDEP2pp)
   H2O + Two disacharide linked murein units, pentapeptide corsslinked tripeptide (A2pm->A2pm) (middle of chain) -> Two linked disacharide pentapeptide and tripeptide murein units (uncrosslinked, middle of chain)  (periplasm)
   Genes: k79_113_86 or k79_215_26 or k79_39_1

30. Murein lytic transglycosylase (murein4p3p) (periplasm) (MLTGY2pp)
   Two linked disacharide tetrapeptide and tripeptide murein units (uncrosslinked, middle of chain) -> N-Acetyl-D-glucosamine(anhydrous)N-Acetylmuramyl-tripeptide + N-Acetyl-D-glucosamine(anhydrous)N-Acetylmuramyl-tetrapeptide  (periplasm)
   Genes: k79_113_89 or k79_217_73 or k79_274_75

31. Murein lytic transglycosylase (murein3p3p) (periplasm) (MLTGY3pp)
   Two linked disacharide tripeptide murein units (uncrosslinked, middle of chain) -> 2 N-Acetyl-D-glucosamine(anhydrous)N-Acetylmuramyl-tripeptide  (periplasm)
   Genes: k79_113_89 or k79_217_73 or k79_274_75

Genes: k79_311_52, k79_38_64, k79_45_33, k79_187_57, k79_187_7, k79_68_21, k79_38_3, k79_113_107, k79_113_86, k79_215_26, k79_39_1, k79_113_89, k79_217_73, k79_274_75, k79_254_61